# Glycerolipid metabolism - Pseudomonas sp. UW4
KEGG pathway ppuu00561
Organism: Pseudomonas sp. UW4 (Prokaryotes > Bacteria > other Gammaproteobacteria > Pseudomonas)
Derived from the reference map by orthology, which does not show that the pathway is active here.
Class: Metabolism > Lipid metabolism

Acylglycerol degradation (module M00098, partly present)
Step 1: Triacylglycerol => 1,2-Diacyl-sn-glycerol. Triacylglycerol + H2O <=> 1,2-Diacyl-sn-glycerol + Fatty acid (R02250, EC 3.1.1.3). Catalysed by triacylglycerol lipase: lipA1 (PputUW4_00502), lipA2 (PputUW4_02381).
Step 2: 1,2-Diacyl-sn-glycerol => 1-Acylglycerol. 1,2-Diacyl-sn-glycerol + H2O <=> 1-Acylglycerol + Fatty acid (R02687, EC 3.1.1.3). Catalysed by triacylglycerol lipase: lipA1, lipA2.
Step 3: 1-Acylglycerol => Glycerol. Reaction R01351. No gene is listed for this step.

Further reactions
sn-Glycerol 3-phosphate => 1-Acyl-sn-glycerol 3-phosphate. sn-Glycerol 3-phosphate + Acyl-CoA <=> 1-Acyl-sn-glycerol 3-phosphate + CoA (R00851, EC 2.3.1.15). Catalysed by glycerol-3-phosphate O-acyltransferase: plsB (PputUW4_01072).
1-Acyl-sn-glycerol 3-phosphate => Phosphatidate. Phosphatidate + CoA <=> 1-Acyl-sn-glycerol 3-phosphate + Acyl-CoA (R02241, EC 2.3.1.51). Catalysed by 1-acyl-sn-glycerol-3-phosphate acyltransferase: plsC2 (PputUW4_03680), plsC1 (PputUW4_00005).
Glycerol => sn-Glycerol 3-phosphate. ATP + Glycerol <=> ADP + sn-Glycerol 3-phosphate (R00847, EC 2.7.1.30). Catalysed by glycerol kinase: glpK (PputUW4_04416).
Acyl phosphate + sn-Glycerol 3-phosphate => 1-Acyl-sn-glycerol 3-phosphate. Acyl phosphate + sn-Glycerol 3-phosphate <=> 1-Acyl-sn-glycerol 3-phosphate + Orthophosphate (R12241, EC 2.3.1.275). Catalysed by acyl phosphate:glycerol-3-phosphate acyltransferase: plsY (PputUW4_04948).
1,2-Diacyl-sn-glycerol => Phosphatidate. ATP + 1,2-Diacyl-sn-glycerol <=> ADP + Phosphatidate (R02240, EC 2.7.1.107). Catalysed by diacylglycerol kinase (ATP): dgkA (PputUW4_01132).
D-Glyceraldehyde <=> D-Glycerate. D-Glyceraldehyde + NAD+ + H2O <=> D-Glycerate + NADH + H+ (R01752, EC 1.2.1.3). Catalysed by aldehyde dehydrogenase (NAD+): PputUW4_02736, PputUW4_02747.
D-Glycerate => 2-Phospho-D-glycerate. D-Glycerate + ATP <=> 2-Phospho-D-glycerate + ADP (R08572, EC 2.7.1.165). Catalysed by glycerate 2-kinase: glxK (PputUW4_02428); glycerate 2-kinase: PputUW4_03822.
Acyl-[acyl-carrier protein] => Acyl phosphate. Acyl-[acyl-carrier protein] + Orthophosphate <=> Acyl phosphate + Acyl-carrier protein (R12240, EC 2.3.1.274). Catalysed by phosphate acyltransferase: plsX (PputUW4_04035).
